Cardiolipin Biosynthesis CL(12:0/21:0/i-22:0/i-22:0) (SMP0191593)

Organism: Homo sapiens
Category: Metabolite Pathway / Metabolic

Reactions among these elements
1. Dihydroxyacetone phosphate + NADH => Glycerol 3-phosphate + NAD; catalysed by Glycerol-3-phosphate dehydrogenase [NAD(+)], cytoplasmic (GPD1)
2. Lauroyl-CoA + Glycerol 3-phosphate => Coenzyme A + LysoPA(12:0/0:0); catalysed by Glycerol-3-phosphate acyltransferase (GPAM), glycerol-3-phosphate acyltransferase

Proteins
Glycerol-3-phosphate dehydrogenase [NAD(+)], cytoplasmic (GPD1, P21695); 1-Acyl-sn-glycerol-3-phosphate acyltransferase epsilon (AGPAT5, Q9NUQ2); Phosphatidate cytidylyltransferase 2 (CDS2, O95674); CDP-diacylglycerol--glycerol-3-phosphate 3-phosphatidyltransferase, mitochondrial (PGS1, Q32NB8); Phosphatidylglycerophosphatase and protein-tyrosine phosphatase 1 (PTPMT1, Q8WUK0); Cardiolipin synthase (CRLS1, Q9UJA2); Glycerol-3-phosphate acyltransferase

Genes in the diagram
GPAM

Metabolites
CDP-DG(i-22:0/i-22:0); Coenzyme A; Cytidine monophosphate; Cytidine triphosphate; Dihydroxyacetone phosphate; Glycerol 3-phosphate; Heneicosanoyl-CoA; Hydrogen Ion; Lauroyl-CoA; LysoPA(12:0/0:0); NAD; NADH; PG(16:0/16:0); Phosphate; Pyrophosphate; Water

Description
Cardiolipin (CL) is an important component of the inner mitochondrial membrane where it constitutes about 20% of the total lipid composition. It is essential for the optimal function of numerous enzymes that are involved in mitochondrial energy metabolism (Wikipedia). Cardiolipin biosynthesis occurs mainly in the mitochondria, but there also exists an alternative synthesis route for CDP-diacylglycerol that takes place in the endoplasmic reticulum. This second route may supplement this pathway. All membrane-localized enzymes are coloured dark green in the image. First, dihydroxyacetone phosphate (or glycerone phosphate) from glycolysis is used by the cytosolic enzyme glycerol-3-phosphate dehydrogenase [NAD(+)] to synthesize sn-glycerol 3-phosphate. Second, the mitochondrial outer membrane enzyme glycerol-3-phosphate acyltransferase esterifies an acyl-group to the sn-1 position of sn-glycerol 3-phosphate to form 1-acyl-sn-glycerol 3-phosphate (lysophosphatidic acid or LPA). Third, the enzyme 1-acyl-sn-glycerol-3-phosphate acyltransferase converts LPA into phosphatidic acid (PA or 1,2-diacyl-sn-glycerol 3-phosphate) by esterifying an acyl-group to the sn-2 position of the glycerol backbone. PA is then transferred to the inner mitochondrial membrane to continue cardiolipin synthesis. Fourth, magnesium-dependent phosphatidate cytidylyltransferase catalyzes the conversion of PA into CDP-diacylglycerol. Fifth, CDP-diacylglycerol--glycerol-3-phosphate 3-phosphatidyltransferase synthesizes phosphatidylglycerophosphate (PGP). Sixth, phosphatidylglycerophosphatase and protein-tyrosine phosphatase dephosphorylates PGP to form phosphatidylglycerol (PG). Last, cardiolipin synthase catalyzes the synthesis of cardiolipin by transferring a phosphatidyl group from a second CDP-diacylglycerol to PG. It requires a divalent metal cation cofactor.

References
PMID 16678169, PMID 21173190, PMID 22409430, PMID 16460752, PMID 24549054, PMID 7772607, PMID 14702039, PMID 17974005